One subsystem of Path2Models BMID000000140231, a genome-scale metabolic model of Mycoplasma hyopneumoniae (strain 7448): 1 reaction and 2 genes.
The model assigns no subsystems; reactions are grouped by the KEGG pathway of their KEGG reaction, so a group may be only a fragment of its pathway. Arrows are two-way because the pipeline did not curate directions.

- (6R)-5,10-methylenetetrahydrofolate + H2O + glycine <=> L-serine + (6S)-5,6,7,8-tetrahydrofolate in the intracellular. 5,10-Methylenetetrahydrofolate:glycine hydroxymethyltransferase (EC 2.1.2.1), encoded by MHP7448_0224 or MetaCyc_GHZR_238_MONOMER. KEGG R00945.

Subsystem: Cyanoamino acid metabolism